# Cardiolipin Biosynthesis CL(i-13:0/23:0/23:0/25:0) (SMP0288148)

Organism: Homo sapiens
Category: Metabolite Pathway / Metabolic

## Description
Cardiolipin (CL) is an important component of the inner mitochondrial membrane where it constitutes about 20% of the total lipid composition. It is essential for the optimal function of numerous enzymes that are involved in mitochondrial energy metabolism (Wikipedia). Cardiolipin biosynthesis occurs mainly in the mitochondria, but there also exists an alternative synthesis route for CDP-diacylglycerol that takes place in the endoplasmic reticulum. This second route may supplement this pathway. All membrane-localized enzymes are coloured dark green in the image. First, dihydroxyacetone phosphate (or glycerone phosphate) from glycolysis is used by the cytosolic enzyme glycerol-3-phosphate dehydrogenase [NAD(+)] to synthesize sn-glycerol 3-phosphate. Second, the mitochondrial outer membrane enzyme glycerol-3-phosphate acyltransferase esterifies an acyl-group to the sn-1 position of sn-glycerol 3-phosphate to form 1-acyl-sn-glycerol 3-phosphate (lysophosphatidic acid or LPA). Third, the enzyme 1-acyl-sn-glycerol-3-phosphate acyltransferase converts LPA into phosphatidic acid (PA or 1,2-diacyl-sn-glycerol 3-phosphate) by esterifying an acyl-group to the sn-2 position of the glycerol backbone. PA is then transferred to the inner mitochondrial membrane to continue cardiolipin synthesis. Fourth, magnesium-dependent phosphatidate cytidylyltransferase catalyzes the conversion of PA into CDP-diacylglycerol. Fifth, CDP-diacylglycerol--glycerol-3-phosphate 3-phosphatidyltransferase synthesizes phosphatidylglycerophosphate (PGP). Sixth, phosphatidylglycerophosphatase and protein-tyrosine phosphatase dephosphorylates PGP to form phosphatidylglycerol (PG). Last, cardiolipin synthase catalyzes the synthesis of cardiolipin by transferring a phosphatidyl group from a second CDP-diacylglycerol to PG. It requires a divalent metal cation cofactor.

## References
PMID 16678169, PMID 21173190, PMID 22409430, PMID 18238778, PMID 24549054, PMID 7772607, PMID 14702039, PMID 17974005